blankName (saracardoso/Metabolic_Models): Drug metabolism (part 3 of 4)
Organism: Homo sapiens
572 reactions and 55 genes.

281. 4HMDGLUCitr
   4-OH-midazolam-glucuronide [endoplasmic reticulum] => 4-OH-midazolam-glucuronide [cytosol] Closed in the default model.

282. oxidation of midazolam to 4-OH-midazolam in hepatocytes, EC 1.14.13.-, 1.14.14.1
   H+ + NADPH + O2 + Midazolam => H2O + NADP+ + 4-OH-midazolam  (endoplasmic reticulum)
   Genes: CYP3A5 or CYP3A4
   Evidence: PMID 8689807, 3196361, 8185679, 18256203, 17635335 Closed in the default model.

283. 4OHMDZitr
   4-OH-midazolam [endoplasmic reticulum] => 4-OH-midazolam [cytosol] Closed in the default model.

284. efflux of 4-OH-midazolam into hepatic vein
   4-OH-midazolam [cytosol] => 4-OH-midazolam [extracellular]
   Evidence: PMID 18256203, 7199324 Closed in the default model.

285. oxidation of triol metabolite to 3-keto-5,6,-dihydroxy-pravastatin in hepatocytes, EC 1.14.13.-
   H+ + NADPH + O2 + triol metabolite of pravastatin => 2 H2O + NADP+ + 3-keto-5,6,-dihydroxy-pravastatin  (endoplasmic reticulum)
   Genes: CYP3A4
   Evidence: PMID 9929499, 1680649, 9804052, 11192474 Closed in the default model.

286. 56DHPVSitr
   3-keto-5,6,-dihydroxy-pravastatin [endoplasmic reticulum] => 3-keto-5,6,-dihydroxy-pravastatin [cytosol] Closed in the default model.

287. efflux of 3-keto-5,6,-dihydroxy-pravastatin into bile
   ATP [cytosol] + H2O [cytosol] + 3-keto-5,6,-dihydroxy-pravastatin [cytosol] => ADP [cytosol] + H+ [cytosol] + Pi [cytosol] + 3-keto-5,6,-dihydroxy-pravastatin [extracellular]
   Genes: ABCC2 or ABCB11 or ABCG2
   Evidence: PMID 16714062, 17177112 Closed in the default model.

288. exit of 3-keto-5,6,-dihydroxy-pravastatin into hepatic vein
   3-keto-5,6,-dihydroxy-pravastatin [cytosol] => 3-keto-5,6,-dihydroxy-pravastatin [extracellular]
   Evidence: PMID 1680649, 11192473, 9804052, 16714062, 18563955 Closed in the default model.

289. glucuronidation of 5-hydroxy-fluvastatin
   UDP-glucuronate + 5-hydroxy-fluvastatin => H+ + UDP + 5-hydroxy-fluvastatin-glucuronide  (endoplasmic reticulum)
   Evidence: PMID 8104114 Closed in the default model.

290. oxidation of fluvastatin to 5-hydroxy-fluvastatin in hepatocytes, EC 1.14.13.-, 1.14.14.1
   H+ + NADPH + O2 + fluvastatin => H2O + NADP+ + 5-hydroxy-fluvastatin  (endoplasmic reticulum)
   Genes: CYP2D6 or CYP2C9 or CYP2C8 or CYP3A4
   Evidence: PMID 10064574, 11368292, 8104114, 9804052 Closed in the default model.

291. glucuronidation of 6-hydroxy-fluvastatin
   UDP-glucuronate + 5-hydroxy-fluvastatin => H+ + UDP + 6-hydroxy-fluvastatin-glucuronide  (endoplasmic reticulum)
   Evidence: PMID 8104114 Closed in the default model.

292. 5OHFVSitr
   5-hydroxy-fluvastatin [endoplasmic reticulum] => 5-hydroxy-fluvastatin [cytosol] Closed in the default model.

293. efflux of 5-hydroxy-fluvastatin into bile for excretion into faeces
   ATP [cytosol] + H2O [cytosol] + 5-hydroxy-fluvastatin [cytosol] => ADP [cytosol] + H+ [cytosol] + Pi [cytosol] + 5-hydroxy-fluvastatin [extracellular] Closed in the default model.

294. excretion of 6-alpha-OH-gliclazide into bile
   ATP [cytosol] + H2O [cytosol] + 6-alpha-OH-gliclazide [cytosol] => ADP [cytosol] + H+ [cytosol] + Pi [cytosol] + 6-alpha-OH-gliclazide [extracellular]
   Evidence: PMID 1794262 Closed in the default model.

295. oxidation of gliclazide to 6-alpha-OH-gliclazide in hepatocytes
   H+ + NADPH + O2 + Gliclazide => H2O + NADP+ + 6-alpha-OH-gliclazide  (endoplasmic reticulum)
   Evidence: PMID 18204476, 1794262, 17517049, 8825191, 3984386 Closed in the default model.

296. 6AHGLZitr
   6-alpha-OH-gliclazide [endoplasmic reticulum] => 6-alpha-OH-gliclazide [cytosol] Closed in the default model.

297. excretion of 6-alpha-OH-gliclazide into hepatic vein
   6-alpha-OH-gliclazide [cytosol] => 6-alpha-OH-gliclazide [extracellular]
   Evidence: PMID 8825191 Closed in the default model.

298. excretion of 6-beta-OH-gliclazide into bile
   ATP [cytosol] + H2O [cytosol] + 6-beta-OH-gliclazide [cytosol] => ADP [cytosol] + H+ [cytosol] + Pi [cytosol] + 6-beta-OH-gliclazide [extracellular]
   Evidence: PMID 1794262 Closed in the default model.

299. excretion of 6-beta-OH-gliclazide-glucuronide into bile
   ATP [cytosol] + H2O [cytosol] + 6-beta-OH-gliclazide-glucuronide [cytosol] => ADP [cytosol] + H+ [cytosol] + Pi [cytosol] + 6-beta-OH-gliclazide-glucuronide [extracellular]
   Evidence: PMID 1794262 Closed in the default model.

300. glucuronidation of 6-beta-OH-gliclazide-glucuronide in hepatocytes
   UDP-glucuronate + 6-beta-OH-gliclazide => H+ + UDP + 6-beta-OH-gliclazide-glucuronide  (endoplasmic reticulum)
   Evidence: PMID 3984386 Closed in the default model.

301. 6BHGLZGLCitr
   6-beta-OH-gliclazide-glucuronide [endoplasmic reticulum] => 6-beta-OH-gliclazide-glucuronide [cytosol] Closed in the default model.

302. excretion of 6-beta-OH-gliclazide-glucuronide into hepatic vein
   6-beta-OH-gliclazide-glucuronide [cytosol] => 6-beta-OH-gliclazide-glucuronide [extracellular]
   Evidence: PMID 8825191 Closed in the default model.

303. oxidation of gliclazide to 6-beta-OH-gliclazide in hepatocytes, EC 1.14.13.-, 1.14.14.1
   H+ + NADPH + O2 + Gliclazide => H2O + NADP+ + 6-beta-OH-gliclazide  (endoplasmic reticulum)
   Genes: CYP2D6 or CYP2C9 or CYP2C8 or CYP2C19
   Evidence: PMID 18204476, 1794262, 17517049, 8825191, 3984386 Closed in the default model.

304. 6BHGLZitr
   6-beta-OH-gliclazide [endoplasmic reticulum] => 6-beta-OH-gliclazide [cytosol] Closed in the default model.

305. excretion of 6-beta-OH-gliclazide into hepatic vein
   6-beta-OH-gliclazide [cytosol] => 6-beta-OH-gliclazide [extracellular]
   Evidence: PMID 8825191 Closed in the default model.

306. oxidation of 6-exomethylene simvastatin to 6-beta-hydroxy carboxy simvastatin lactone form, EC 1.14.13.-, 1.14.14.1
   NADPH + 2 O2 + 6'-exomethylene-simvastatin-lactone form => H2O2 + NADP+ + 6'-beta-carboxy-simvastatin-lactone form  (endoplasmic reticulum)
   Genes: CYP2D6 or CYP3A5 or CYP2C8 or CYP3A4
   Evidence: PMID 9321523, 9804052, 1976071, 1971563, 15998357, 9217719, 16388406 Closed in the default model.

307. efflux of 6-epipravastatin into bile
   ATP [cytosol] + H2O [cytosol] + 6-epipravastatin [cytosol] => ADP [cytosol] + H+ [cytosol] + Pi [cytosol] + 6-epipravastatin [extracellular]
   Genes: ABCC2 or ABCB11 or ABCG2
   Evidence: PMID 16714062, 17177112 Closed in the default model.

308. uptake of 6-epi-pravastatin by hepatocytes
   HCO3- [cytosol] + 6-epipravastatin [extracellular] => HCO3- [extracellular] + 6-epipravastatin [cytosol]
   Genes: SLCO1B1 or SLCO2B1
   Evidence: PMID 17177112 Closed in the default model.

309. 6-epi-pravastatin exit into portal blood
   6-epipravastatin [cytosol] => 6-epipravastatin [extracellular]
   Evidence: PMID 11192473 Closed in the default model.

310. isomerization of pravastatin to 6-epi-pravastatin in hepatocytes
   pravastatin => 6-epipravastatin  (cytosol)
   Evidence: PMID 9929499, 1680649, 11192473, 9804052 Closed in the default model.

311. oxidation of 6-exomethylene simvastatin to 6-beta-hydroxy methyl simvastatin, EC 1.14.13.-, 1.14.14.1
   H+ + H2O + NADPH + O2 + 6'-exomethylene-simvastatin-lactone form => H2O2 + NADP+ + 6'-beta-hydroxy-methyl-simvastatin-lactone form  (endoplasmic reticulum)
   Genes: CYP2D6 or CYP3A5 or CYP2C8 or CYP3A4
   Evidence: PMID 9321523, 9804052, 1976071, 1971563, 15998357, 9217719, 16388406 Closed in the default model.

312. conversion of 6-beta-hydroxy simvastatin lactone to acid form, EC 3.1.1.2
   H2O + 6'-beta-hydroxy simvastatin lactone => H+ + 6'-beta-hydroxy simvastatin acid  (cytosol)
   Genes: PON3
   Evidence: PMID 1976071, 9321523 Closed in the default model.

313. efflux of 6-beta-hydroxy simvastatin acid into bile
   ATP [cytosol] + H2O [cytosol] + 6'-beta-hydroxy simvastatin acid [cytosol] => ADP [cytosol] + H+ [cytosol] + Pi [cytosol] + 6'-beta-hydroxy simvastatin acid [extracellular] Closed in the default model.

314. oxidation of simvastatin to 6-beta-hydroxy simvastatin, EC 1.14.13.-, 1.14.14.1
   H+ + NADPH + O2 + simvastatin lactone form => H2O + NADP+ + 6'-beta-hydroxy simvastatin lactone  (endoplasmic reticulum)
   Genes: CYP2D6 or CYP3A5 or CYP2C8 or CYP3A4
   Evidence: PMID 9321523, 9804052, 1976071, 1971563, 15998357, 9217719, 16388406 Closed in the default model.

315. 6HSMVitr
   6'-beta-hydroxy simvastatin lactone [endoplasmic reticulum] => 6'-beta-hydroxy simvastatin lactone [cytosol] Closed in the default model.

316. oxidation of simvastatin to 6-exomethylene lactone form, EC 1.14.13.-, 1.14.14.1
   H+ + NADPH + O2 + simvastatin lactone form => 2 H2O + NADP+ + 6'-exomethylene-simvastatin-lactone form  (endoplasmic reticulum)
   Genes: CYP2D6 or CYP3A5 or CYP2C8 or CYP3A4
   Evidence: PMID 9321523, 9804052, 1976071, 1971563, 15998357, 9217719, 16388406 Closed in the default model.

317. oxidation of fluvastatin to 6-hydroxy-fluvastatin in hepatocytes, EC 1.14.13.-
   H+ + NADPH + O2 + fluvastatin => H2O + NADP+ + 6-hydroxy-fluvastatin  (endoplasmic reticulum)
   Genes: CYP2C9
   Evidence: PMID 10064574, 11368292, 8104114, 9804052 Closed in the default model.

318. excretion of 7-alpha-OH-gliclazide into bile
   ATP [cytosol] + H2O [cytosol] + 7-alpha-OH-gliclazide [cytosol] => ADP [cytosol] + H+ [cytosol] + Pi [cytosol] + 7-alpha-OH-gliclazide [extracellular]
   Evidence: PMID 1794262 Closed in the default model.

319. oxidation of gliclazide to 7-alpha-OH-gliclazide in hepatocytes
   H+ + NADPH + O2 + Gliclazide => H2O + NADP+ + 7-alpha-OH-gliclazide  (endoplasmic reticulum)
   Evidence: PMID 18204476, 1794262, 17517049, 8825191, 3984386 Closed in the default model.

320. 7AHGLZitr
   7-alpha-OH-gliclazide [endoplasmic reticulum] => 7-alpha-OH-gliclazide [cytosol] Closed in the default model.

321. excretion of 7-alpha-OH-gliclazide into hepatic vein
   7-alpha-OH-gliclazide [cytosol] => 7-alpha-OH-gliclazide [extracellular]
   Evidence: PMID 8825191 Closed in the default model.

322. excretion of 7-beta-OH-gliclazide into bile
   ATP [cytosol] + H2O [cytosol] + 7-beta-OH-gliclazide [cytosol] => ADP [cytosol] + H+ [cytosol] + Pi [cytosol] + 7-beta-OH-gliclazide [extracellular]
   Evidence: PMID 1794262 Closed in the default model.

323. excretion of 7-beta-OH-gliclazide-glucuronide into bile
   ATP [cytosol] + H2O [cytosol] + 7-beta-OH-gliclazide-glucuronide [cytosol] => ADP [cytosol] + H+ [cytosol] + Pi [cytosol] + 7-beta-OH-gliclazide-glucuronide [extracellular]
   Evidence: PMID 1794262 Closed in the default model.

324. glucuronidation of 7-beta-OH-gliclazide-glucuronide in hepatocytes
   UDP-glucuronate + 7-beta-OH-gliclazide => H+ + UDP + 7-beta-OH-gliclazide-glucuronide  (endoplasmic reticulum)
   Evidence: PMID 3984386 Closed in the default model.

325. 7BHGLZGLCitr
   7-beta-OH-gliclazide-glucuronide [endoplasmic reticulum] => 7-beta-OH-gliclazide-glucuronide [cytosol] Closed in the default model.

326. excretion of 7-beta-OH-gliclazide-glucuronide into hepatic vein
   7-beta-OH-gliclazide-glucuronide [cytosol] => 7-beta-OH-gliclazide-glucuronide [extracellular]
   Evidence: PMID 8825191 Closed in the default model.

327. oxidation of gliclazide to 7-beta-OH-gliclazide in hepatocytes, EC 1.14.13.-, 1.14.14.1
   H+ + NADPH + O2 + Gliclazide => H2O + NADP+ + 7-beta-OH-gliclazide  (endoplasmic reticulum)
   Genes: CYP2C9 or CYP2C8 or CYP2C19
   Evidence: PMID 18204476, 1794262, 17517049, 8825191, 3984386 Closed in the default model.

328. 7BHGLZitr
   7-beta-OH-gliclazide [endoplasmic reticulum] => 7-beta-OH-gliclazide [cytosol] Closed in the default model.

329. excretion of 7-beta-OH-gliclazide into hepatic vein
   7-beta-OH-gliclazide [cytosol] => 7-beta-OH-gliclazide [extracellular]
   Evidence: PMID 8825191 Closed in the default model.

330. efflux of acetaminophen by P-gp from the enterocytes into lumen, EC 3.6.3.44
   ATP [cytosol] + H2O [cytosol] + acetaminophen/paracetamol [cytosol] => ADP [cytosol] + H+ [cytosol] + Pi [cytosol] + acetaminophen/paracetamol [extracellular]
   Genes: ABCB1
   Evidence: PMID 16930294, 20955690 Closed in the default model.

331. uptake of acetaminophen by enterocytes
   acetaminophen/paracetamol [extracellular] => acetaminophen/paracetamol [cytosol]
   Evidence: PMID 8165189, 34689 Closed in the default model.

332. ACMPitr
   acetaminophen/paracetamol [cytosol] => acetaminophen/paracetamol [endoplasmic reticulum] Closed in the default model.

333. glucuronidation of acetaminophen in hepatocytes, EC 2.4.1.17
   UDP-glucuronate + acetaminophen/paracetamol => H+ + UDP + Acetaminophen glucuronide  (endoplasmic reticulum)
   Genes: UGT1A6 or UGT1A9 or UGT1A1
   Evidence: PMID 11714888, 11215692 Closed in the default model.

334. ACMPGLUitr
   Acetaminophen glucuronide [endoplasmic reticulum] => Acetaminophen glucuronide [cytosol] Closed in the default model.

335. efflux of acetaminophen-glucuronide-conjugate from enterocytes into portal blood
   ATP [cytosol] + H2O [cytosol] + Acetaminophen glucuronide [cytosol] => ADP [cytosol] + H+ [cytosol] + Pi [cytosol] + Acetaminophen glucuronide [extracellular]
   Genes: ABCC3 Closed in the default model.

336. uptake of acetaminophen-glucuronide-conjugate by the hepatocytes
   ATP [cytosol] + H2O [cytosol] + Acetaminophen glucuronide [extracellular] => ADP [cytosol] + H+ [cytosol] + Pi [cytosol] + Acetaminophen glucuronide [cytosol]
   Genes: ABCC3 Closed in the default model.

337. NAPQIhr
   H+ + NADPH + O2 + acetaminophen/paracetamol => 2 H2O + NADP+ + NAPQI  (endoplasmic reticulum) Closed in the default model.

338. TMACMPhr
   5 H+ + 6 NADPH + O2 + SAM + NAPQI + PAPS => 5 H2O + 6 NADP+ + SAH + thiomethyl-conjugate-acetaminophen + PAP  (endoplasmic reticulum) Closed in the default model.

339. PAPitr
   PAP [endoplasmic reticulum] => PAP [cytosol] Closed in the default model.

340. glucuronidation of thiomethyl-acetaminophen conjugate in hepatocytes
   UDP-glucuronate + thiomethyl-conjugate-acetaminophen => H+ + UDP + glucuronide-thiomethyl-acetaminophen conjugate  (endoplasmic reticulum)
   Evidence: PMID 1026559 Closed in the default model.

341. formation of thiomethyl-sulphoxide-conjugate of acetaminophen in hepatocytes
   H+ + NADPH + O2 + thiomethyl-conjugate-acetaminophen => H2O + NADP+ + thiomethyl-sulphoxide-conjugate-acetaminophen  (endoplasmic reticulum)
   Evidence: PMID 11215692 Closed in the default model.

342. glucuronidation of thiomethyl-sulphoxide-conjugate of acetaminophen in hepatocytes
   UDP-glucuronate + thiomethyl-sulphoxide-conjugate-acetaminophen => H+ + UDP + thiomethyl-sulphoxide-acetaminophen-glucuronide  (endoplasmic reticulum)
   Evidence: PMID 1026559 Closed in the default model.

343. THSACMPitr
   thiomethyl-sulphoxide-conjugate-acetaminophen [endoplasmic reticulum] => thiomethyl-sulphoxide-conjugate-acetaminophen [cytosol] Closed in the default model.

344. TMACMPitr
   thiomethyl-conjugate-acetaminophen [endoplasmic reticulum] => thiomethyl-conjugate-acetaminophen [cytosol] Closed in the default model.

345. uptake of acetaminophen by the hepatocytes
   ATP [cytosol] + H2O [cytosol] + acetaminophen/paracetamol [extracellular] => ADP [cytosol] + H+ [cytosol] + Pi [cytosol] + acetaminophen/paracetamol [cytosol]
   Genes: ABCC3 Closed in the default model.

346. uptake of acetaminophen-glutathione-conjugate into the enterocytes
   acetaminophen-glutathione-conjugate [extracellular] => acetaminophen-glutathione-conjugate [cytosol]
   Evidence: PMID 533560 Closed in the default model.

347. efflux of acetaminophen-glutathione-conjugate from enterocytes into portal blood
   ATP [cytosol] + H2O [cytosol] + acetaminophen-glutathione-conjugate [cytosol] => ADP [cytosol] + H+ [cytosol] + Pi [cytosol] + acetaminophen-glutathione-conjugate [extracellular]
   Genes: ABCC3 Closed in the default model.

348. uptake of acetaminophen-glutathione-conjugate by the hepatocytes
   ATP [cytosol] + H2O [cytosol] + acetaminophen-glutathione-conjugate [extracellular] => ADP [cytosol] + H+ [cytosol] + Pi [cytosol] + acetaminophen-glutathione-conjugate [cytosol]
   Genes: ABCC3 Closed in the default model.

349. ACMPGLUTitr
   acetaminophen-glutathione-conjugate [cytosol] => acetaminophen-glutathione-conjugate [endoplasmic reticulum] Closed in the default model.

350. ACMPGLUTTRsc
   acetaminophen-glutathione-conjugate => glutamate + cysteine-conjugate-acetaminophen + glycine  (endoplasmic reticulum) Closed in the default model.

351. GLYitr
   glycine [endoplasmic reticulum] => glycine [cytosol] Closed in the default model.

352. CYSACMPitr
   cysteine-conjugate-acetaminophen [endoplasmic reticulum] => cysteine-conjugate-acetaminophen [cytosol] Closed in the default model.

353. acetylation of cysteine-conjugate-acetaminophen in hepatocytes
   acetyl-CoA + cysteine-conjugate-acetaminophen => CoA + H+ + acetaminophen-mercapturate-conjugate/N-acetyl-cysteine-acetaminophen  (cytosol)
   Evidence: PMID 11215692 Closed in the default model.

354. efflux of acetaminophen-mercapturate-conjugate from enterocytes into portal blood
   ATP [cytosol] + H2O [cytosol] + acetaminophen-mercapturate-conjugate/N-acetyl-cysteine-acetaminophen [cytosol] => ADP [cytosol] + H+ [cytosol] + Pi [cytosol] + acetaminophen-mercapturate-conjugate/N-acetyl-cysteine-acetaminophen [extracellular]
   Genes: ABCC3 Closed in the default model.

355. uptake of acetaminophen-mercapturate-conjugate by the hepatocytes
   ATP [cytosol] + H2O [cytosol] + acetaminophen-mercapturate-conjugate/N-acetyl-cysteine-acetaminophen [extracellular] => ADP [cytosol] + H+ [cytosol] + Pi [cytosol] + acetaminophen-mercapturate-conjugate/N-acetyl-cysteine-acetaminophen [cytosol]
   Genes: ABCC3 Closed in the default model.

356. efflux of cysteine-conjugate-acetaminophen into hepatic vein
   ATP [cytosol] + H2O [cytosol] + cysteine-conjugate-acetaminophen [cytosol] => ADP [cytosol] + H+ [cytosol] + Pi [cytosol] + cysteine-conjugate-acetaminophen [extracellular]
   Evidence: PMID 1026559, 11215692 Closed in the default model.

357. alternative pathway for formation of AM19 from AM1 in hepatocytes, EC 1.14.13.-, 1.14.14.1
   H+ + NADPH + O2 + AM1 (cyclosporine) => H2O + NADP+ + AM19 (cyclosporine)  (endoplasmic reticulum)
   Genes: CYP3A5 or CYP3A4
   Evidence: PMID 8595701 Closed in the default model.

358. AM19CSitr
   AM19 (cyclosporine) [endoplasmic reticulum] => AM19 (cyclosporine) [cytosol] Closed in the default model.

359. efflux of AM19-cyclosporine into bile
   ATP [cytosol] + H2O [cytosol] + AM19 (cyclosporine) [cytosol] => ADP [cytosol] + H+ [cytosol] + Pi [cytosol] + AM19 (cyclosporine) [extracellular]
   Evidence: PMID 8361996, 8595701, 3276417, 1788988 Closed in the default model.

360. efflux of AM19-cyclosporine into hepatic vein
   AM19 (cyclosporine) [cytosol] => AM19 (cyclosporine) [extracellular]
   Evidence: PMID 8361996, 8595701, 3276417, 1788988 Closed in the default model.

361. oxidation of AM9 to AM19 (cyclosporine) in hepatocytes
   H+ + NADPH + O2 + AM9 (cyclosporine) => H2O + NADP+ + AM19 (cyclosporine)  (endoplasmic reticulum)
   Evidence: PMID 8361996, 2568911, 10503812 Closed in the default model.

362. demethylation of AM1A to AM1A4N in hepatocytes
   H+ + SAH + AM1A (cyclosporine) => SAM + AM1A4N (cyclosporine)  (cytosol)
   Evidence: PMID 8361996, 2568911, 10503812 Closed in the default model.

363. efflux of AM1A4N-cyclosporine into bile
   ATP [cytosol] + H2O [cytosol] + AM1A4N (cyclosporine) [cytosol] => ADP [cytosol] + H+ [cytosol] + Pi [cytosol] + AM1A4N (cyclosporine) [extracellular]
   Evidence: PMID 1788988, 8361996, 8595701, 3276417 Closed in the default model.

364. oxidation of AM1c to AM1Ac in hepatocytes (alternative mechanism)
   O2 + AM1c (cyclosporine) => H+ + H2O + AM1Ac (cyclosporine)  (endoplasmic reticulum)
   Evidence: PMID 8595701, 8361996 Closed in the default model.

365. formation of AM1A-cyclosporine in hepatocytes
   NADPH + O2 + AM1AL (cyclosporine) => H2O + NADP+ + AM1A (cyclosporine)  (endoplasmic reticulum)
   Evidence: PMID 8361996, 2568911, 10503812 Closed in the default model.

366. AM1ACSitr
   AM1A (cyclosporine) [endoplasmic reticulum] => AM1A (cyclosporine) [cytosol] Closed in the default model.

367. efflux of AM1A-cyclosporine into bile
   ATP [cytosol] + H2O [cytosol] + AM1A (cyclosporine) [cytosol] => ADP [cytosol] + H+ [cytosol] + Pi [cytosol] + AM1A (cyclosporine) [extracellular]
   Evidence: PMID 8361996, 8595701, 3276417, 1788988 Closed in the default model.

368. efflux of AM1A (cyclosporine) into portal blood
   AM1A (cyclosporine) [cytosol] => AM1A (cyclosporine) [extracellular]
   Evidence: PMID 8849485, 1389941, 8361996, 8595701 Closed in the default model.

369. formation of AM1AL-cyclosporine in hepatocytes
   NADP+ + AM1 (cyclosporine) => H+ + NADPH + AM1AL (cyclosporine)  (cytosol)
   Evidence: PMID 8361996, 2568911, 10503812 Closed in the default model.

370. efflux of AM1AL-cyclosporine into bile
   ATP [cytosol] + H2O [cytosol] + AM1AL (cyclosporine) [cytosol] => ADP [cytosol] + H+ [cytosol] + Pi [cytosol] + AM1AL (cyclosporine) [extracellular]
   Evidence: PMID 1788988, 8361996, 8595701, 3276417 Closed in the default model.

371. efflux of AM1AL (cyclosporine) into portal blood
   AM1AL (cyclosporine) [cytosol] => AM1AL (cyclosporine) [extracellular]
   Evidence: PMID 8849485, 1389941, 8361996, 8595701 Closed in the default model.

372. AM1ALCSitr
   AM1AL (cyclosporine) [cytosol] => AM1AL (cyclosporine) [endoplasmic reticulum] Closed in the default model.

373. demethylation of AM1c9 to AM1c4N9 in hepatocytes (alternative mechanism)
   H+ + SAH + AM1c9 (cyclosporine) => SAM + AM1c4N9 (cyclosporine)  (cytosol)
   Evidence: PMID 8595701, 8361996 Closed in the default model.

374. efflux of AM1c4N9-cyclosporine into bile
   ATP [cytosol] + H2O [cytosol] + AM1c4N9 (cyclosporine) [cytosol] => ADP [cytosol] + H+ [cytosol] + Pi [cytosol] + AM1c4N9 (cyclosporine) [extracellular]
   Evidence: PMID 1788988, 8361996, 8595701, 3276417 Closed in the default model.

375. oxidation of AM1c to AM1c9 in hepatocytes (alternative mechanism)
   H+ + NADPH + O2 + AM1c (cyclosporine) => H2O + NADP+ + AM1c9 (cyclosporine)  (endoplasmic reticulum)
   Evidence: PMID 8595701, 8361996 Closed in the default model.

376. AM1C9CSitr
   AM1c9 (cyclosporine) [endoplasmic reticulum] => AM1c9 (cyclosporine) [cytosol] Closed in the default model.

377. efflux of AM1c9-cyclosporine into bile
   ATP [cytosol] + H2O [cytosol] + AM1c9 (cyclosporine) [cytosol] => ADP [cytosol] + H+ [cytosol] + Pi [cytosol] + AM1c9 (cyclosporine) [extracellular]
   Evidence: PMID 8361996, 8595701, 3276417, 1788988 Closed in the default model.

378. efflux of AM1c9-cyclosporine into hepatic vein
   AM1c9 (cyclosporine) [cytosol] => AM1c9 (cyclosporine) [extracellular]
   Evidence: PMID 8361996, 8595701, 3276417, 1788988 Closed in the default model.

379. oxidation of cyclosporine to AM1c in hepatocytes
   H+ + NADPH + O2 + cyclosporine => H2O + NADP+ + AM1c (cyclosporine)  (endoplasmic reticulum)
   Evidence: PMID 8361996, 2568911, 10503812 Closed in the default model.

380. glucuronidation of AM1c in hepatocytes
   UDP-glucuronate + AM1c (cyclosporine) => H+ + UDP + AM1c-glucuronide (cyclosporine)  (endoplasmic reticulum)
   Evidence: PMID 8361996 Closed in the default model.

381. AM1CCSitr
   AM1c (cyclosporine) [endoplasmic reticulum] => AM1c (cyclosporine) [cytosol] Closed in the default model.

382. efflux of AM1c-cyclosporine into bile
   ATP [cytosol] + H2O [cytosol] + AM1c (cyclosporine) [cytosol] => ADP [cytosol] + H+ [cytosol] + Pi [cytosol] + AM1c (cyclosporine) [extracellular]
   Evidence: PMID 8361996, 8595701, 3276417, 1788988 Closed in the default model.

383. efflux of AM1c-cyclosporine into hepatic vein
   AM1c (cyclosporine) [cytosol] => AM1c (cyclosporine) [extracellular]
   Evidence: PMID 8361996, 8595701, 3276417, 1788988 Closed in the default model.

384. oxidation of cyclosporine to AM1 in hepatocytes, EC 1.14.13.-, 1.14.14.1
   H+ + NADPH + O2 + cyclosporine => H2O + NADP+ + AM1 (cyclosporine)  (endoplasmic reticulum)
   Genes: CYP3A5 or CYP3A4
   Evidence: PMID 8361996, 2568911, 10503812 Closed in the default model.

385. AM1CSAitr
   AM1 (cyclosporine) [endoplasmic reticulum] => AM1 (cyclosporine) [cytosol] Closed in the default model.

386. efflux of AM1 (cyclosporine) into portal blood
   AM1 (cyclosporine) [cytosol] => AM1 (cyclosporine) [extracellular]
   Evidence: PMID 8849485, 1389941, 8361996, 8595701 Closed in the default model.

387. efflux of AM1-cyclosporine into bile
   ATP [cytosol] + H2O [cytosol] + AM1 (cyclosporine) [cytosol] => ADP [cytosol] + H+ [cytosol] + Pi [cytosol] + AM1 (cyclosporine) [extracellular]
   Evidence: PMID 8361996, 8595701, 3276417, 1788988 Closed in the default model.

388. demethylation of AM9 to AM4N9 in hepatocytes
   H+ + SAH + AM9 (cyclosporine) => SAM + AM4N9 (cyclosporine)  (cytosol)
   Evidence: PMID 8361996, 2568911, 10503812 Closed in the default model.

389. efflux of AM4N9-cyclosporine into hepatic vein
   AM4N9 (cyclosporine) [cytosol] => AM4N9 (cyclosporine) [extracellular]
   Evidence: PMID 8361996, 8595701, 3276417, 1788988 Closed in the default model.

390. efflux of AM4N9-cyclosporine into bile
   ATP [cytosol] + H2O [cytosol] + AM4N9 (cyclosporine) [cytosol] => ADP [cytosol] + H+ [cytosol] + Pi [cytosol] + AM4N9 (cyclosporine) [extracellular]
   Evidence: PMID 8361996, 8595701, 3276417, 1788988 Closed in the default model.

391. oxidation of AM4N to AM4N9 in hepatocytes
   H+ + NADPH + O2 + AM4N (cyclosporine) => H2O + NADP+ + AM4N9 (cyclosporine)  (endoplasmic reticulum)
   Evidence: PMID 8361996, 2568911, 10503812 Closed in the default model.

392. AM4N9CSitr
   AM4N9 (cyclosporine) [endoplasmic reticulum] => AM4N9 (cyclosporine) [cytosol] Closed in the default model.

393. demethylation of cyclosporine to AM4N in hepatocytes
   H+ + SAH + cyclosporine => SAM + AM4N (cyclosporine)  (cytosol)
   Evidence: PMID 8361996, 2568911, 10503812 Closed in the default model.

394. efflux of AM4N-cyclosporine into bile
   ATP [cytosol] + H2O [cytosol] + AM4N (cyclosporine) [cytosol] => ADP [cytosol] + H+ [cytosol] + Pi [cytosol] + AM4N (cyclosporine) [extracellular]
   Evidence: PMID 8361996, 8595701, 3276417, 1788988 Closed in the default model.

395. efflux of AM4N (cyclosporine) into portal blood
   AM4N (cyclosporine) [cytosol] => AM4N (cyclosporine) [extracellular]
   Evidence: PMID 8849485, 1389941, 8361996, 8595701 Closed in the default model.

396. AM4NCSitr
   AM4N (cyclosporine) [cytosol] => AM4N (cyclosporine) [endoplasmic reticulum] Closed in the default model.

397. oxidation of cyclosporine to AM9 in hepatocytes, EC 1.14.13.-, 1.14.14.1
   H+ + NADPH + O2 + cyclosporine => H2O + NADP+ + AM9 (cyclosporine)  (endoplasmic reticulum)
   Genes: CYP3A5 or CYP3A4
   Evidence: PMID 8361996, 2568911, 10503812 Closed in the default model.

398. AM9CSAitr
   AM9 (cyclosporine) [endoplasmic reticulum] => AM9 (cyclosporine) [cytosol] Closed in the default model.

399. efflux of AM9-cyclosporine into bile
   ATP [cytosol] + H2O [cytosol] + AM9 (cyclosporine) [cytosol] => ADP [cytosol] + H+ [cytosol] + Pi [cytosol] + AM9 (cyclosporine) [extracellular]
   Evidence: PMID 8361996, 8595701, 3276417, 1788988 Closed in the default model.

400. efflux of AM9 (cyclosporine) into portal blood
   AM9 (cyclosporine) [cytosol] => AM9 (cyclosporine) [extracellular]
   Evidence: PMID 8849485, 1389941, 8361996, 8595701 Closed in the default model.

401. uptake of atorvastatin by enterocytes by MCT1
   H+ [extracellular] + atorvastatin-acid [extracellular] <=> H+ [cytosol] + atorvastatin-acid [cytosol]
   Genes: SLC16A1
   Evidence: PMID 10751037, 14695265, 9639576

402. passive diffusion of atorvastatin into enterocytes
   atorvastatin-acid [extracellular] <=> atorvastatin-acid [cytosol]
   Evidence: PMID 21710988, 14531725

403. efflux of atorvastatin acid by P-gp from the enterocytes into lumen, EC 3.6.3.44
   ATP [cytosol] + H2O [cytosol] + atorvastatin-acid [cytosol] => ADP [cytosol] + H+ [cytosol] + Pi [cytosol] + atorvastatin-acid [extracellular]
   Genes: ABCB1
   Evidence: PMID 10751037, 15616150 Closed in the default model.

404. uptake of atorvastatin by enterocytes
   HCO3- [cytosol] + atorvastatin-acid [extracellular] => HCO3- [extracellular] + atorvastatin-acid [cytosol]
   Genes: SLCO2B1 Closed in the default model.

405. lactonization of atorvastatin in hepatocytes
   ATP + atorvastatin-acid => AMP + PPi + atorvastatin-lactone  (cytosol)
   Evidence: PMID 11038166, 14531725, 11950779 Closed in the default model.

406. conversion of lactone to acid form of atorvastatin in hepatocytes, EC 3.1.1.2
   H2O + atorvastatin-lactone => H+ + atorvastatin-acid  (cytosol)
   Genes: PON3
   Evidence: PMID 11038166, 14531725, 11950779 Closed in the default model.

407. ATVACIDitr
   atorvastatin-acid [cytosol] => atorvastatin-acid [endoplasmic reticulum] Closed in the default model.

408. glucuronidation of atorvastatin to atorvastatin acyl glucuronide (G2) in hepatocytes, EC 2.4.1.17
   UDP-glucuronate + atorvastatin-acid => UDP + atorvastatin-acyl-glucuronide / G2  (endoplasmic reticulum)
   Genes: UGT2B7 or UGT1A1 or UGT1A8 or UGT1A3 or UGT1A4
   Evidence: PMID 17470524 Closed in the default model.

409. spontaneous conversion of glucuronide (G2) to lactone form of atorvastatin
   atorvastatin-acyl-glucuronide / G2 => glucuronate + atorvastatin-lactone  (endoplasmic reticulum)
   Evidence: PMID 17470524 Closed in the default model.

410. glucuronidation of atorvastatin lactone to atorvastain lactone ether glucuronide (G3) in hepatocytes, EC 2.4.1.17
   UDP-glucuronate + atorvastatin-lactone => H+ + UDP + atorvastatin-lactone-ether-glucuronide / G3  (endoplasmic reticulum)
   Genes: UGT2B7 or UGT1A1 or UGT1A8 or UGT1A3 or UGT1A4
   Evidence: PMID 17470524 Closed in the default model.

411. spontaneous conversion of atorvastain lactone ether glucuronide (G3) to atorvastatin-lactone in hepatocytes
   H2O + atorvastatin-lactone-ether-glucuronide / G3 => glucuronate + atorvastatin-lactone  (endoplasmic reticulum)
   Evidence: PMID 17470524 Closed in the default model.

412. glucuronidation of atorvastatin to atorvastatin ether glucuronide (G1) in hepatocytes, EC 2.4.1.17
   2 UDP-glucuronate + atorvastatin-acid => 2 H+ + 2 UDP + atorvastatin-ether-glucuronide -G1  (endoplasmic reticulum)
   Genes: UGT1A9 or UGT1A3 or UGT1A4
   Evidence: PMID 17470524 Closed in the default model.

413. spontaneous conversion of atorvastatin ether glucuronide (G1) to atorvastatin-acid
   2 H2O + atorvastatin-ether-glucuronide -G1 => 2 glucuronate + atorvastatin-acid  (endoplasmic reticulum)
   Evidence: PMID 17470524 Closed in the default model.

414. efflux of atorvastatin lactone by P-gp from the enterocytes into lumen, EC 3.6.3.44
   ATP [cytosol] + H2O [cytosol] + atorvastatin-lactone [cytosol] => ADP [cytosol] + H+ [cytosol] + Pi [cytosol] + atorvastatin-lactone [extracellular]
   Genes: ABCB1
   Evidence: PMID 15616150 Closed in the default model.

415. uptake of atorvastatin-lactone into hepatocytes
   HCO3- [cytosol] + atorvastatin-lactone [extracellular] => HCO3- [extracellular] + atorvastatin-lactone [cytosol]
   Genes: SLCO1B1 or SLCO2B1 Closed in the default model.

416. ATVLACitr
   atorvastatin-lactone [cytosol] => atorvastatin-lactone [endoplasmic reticulum] Closed in the default model.

417. passive diffusion of atorvastatin lactone into hepatocytes
   atorvastatin-lactone [extracellular] => atorvastatin-lactone [cytosol]
   Evidence: PMID 21710988, 14531725 Closed in the default model.

418. excretion of carboxy-gliclazide into bile
   ATP [cytosol] + H2O [cytosol] + carboxy-gliclazide [cytosol] => ADP [cytosol] + H+ [cytosol] + Pi [cytosol] + carboxy-gliclazide [extracellular]
   Evidence: PMID 1794262 Closed in the default model.

419. oxidation of methyl-hydroxy-gliclazide to carboxy-gliclazide in hepatocytes
   O2 + Methyl-hydroxy-gliclazide => H+ + H2O + carboxy-gliclazide  (endoplasmic reticulum)
   Evidence: PMID 18204476, 1794262, 17517049, 8825191, 3984386 Closed in the default model.

420. CRGLZitr
   carboxy-gliclazide [endoplasmic reticulum] => carboxy-gliclazide [cytosol] Closed in the default model.

421. excretion of carboxy-gliclazide into hepatic vein
   carboxy-gliclazide [cytosol] => carboxy-gliclazide [extracellular]
   Evidence: PMID 8825191 Closed in the default model.

422. hydroxylation of cerivastatin-M1 to M24 in hepatocytes, EC 1.14.14.1, 1.14.13.-
   H+ + NADPH + O2 + cerivastatin-M1 => H2O + NADP+ + cerivastatin-M24  (endoplasmic reticulum)
   Genes: CYP2C8 or CYP3A4
   Evidence: PMID 10976657, 12433802, 9172950, 10976657, 20739906, 9804052, 11129127 Closed in the default model.